AGORA2 Enterococcus faecalis B878, a genome-scale metabolic model of Enterococcus faecalis B878: subsystems with one or two reactions

- 2-Hydroxymuconate <=> 4-Oxalocrotonate in the cytosol. 4-oxalocrotonate tautomerase (EC 5.3.2.6), encoded by SAY_RS16375.
- 2-Carboxy-2,5-dihydro-5-oxofuran-2-acetate + H+ => 5-Oxo-4,5-dihydrofuran-2-acetate + CO2 in the cytosol. 4-carboxymuconolactone decarboxylase (EC 4.1.1.44), encoded by SAY_RS20605.
Subsystem: Benzoate degradation

- H2O + O-Phospho-4-hydroxy-L-threonine => 4-Hydroxy-L-threonine + phosphate in the cytosol. 4-Hydroxy-L-threonine synthase (EC 4.2.3.1), encoded by SAY_RS14230.
- ATP + Pyridoxal => ADP + H+ + Pyridoxal 5-phosphate in the cytosol. Pyridoxal Kinase (EC 2.7.1.35), no gene assigned.
Subsystem: Vitamin B6 metabolism

- 4-nitrophenyl phosphate(2-) + H2O => H+ + phosphate + 4-Hydroxynitrobenzene, p-Nitrophenol in the cytosol. 4-Nitrophenyl phosphate phosphohydrolase (EC 3.1.3.1, 3.1.3.2, 3.1.3.41), encoded by SAY_RS16755 or SAY_RS20855.
Subsystem: Aminobenzoate degradation

- L-ascorbate-6-phosphate + H2O => 3-keto-L-gulonate-6-phosphate + H+ in the cytosol. L-ascorbate 6-phosphate lactonase (EC 3.1.1.-), encoded by SAY_RS08250.
Subsystem: Ascorbate and aldarate metabolism

- L-aspartate + H+ => beta-alanine + CO2 in the cytosol. Aspartate 1-Decarboxylase (EC 4.1.1.11, 4.1.1.15), encoded by 1157366.3.1760.peg.
Subsystem: Beta-alanine metabolism

- Holocarboxylase (biotin covalent bound to Lys residue of apoC) + ATP + Bicarbonate => ADP + Carboxybiotin-carboxyl-carrier protein + H+ + phosphate in the cytosol. biotin-carboxyl-carrier-protein:carbon-dioxide ligase (ADP-forming), encoded by SAY_RS17990 and unknown gene and SAY_RS16460 and SAY_RS16470.
Subsystem: Biotin metabolism

- dTTP + D-Glucose 1-phosphate + H+ => dTDP-glucose(2-) + Diphosphate in the cytosol. Glucose-1-Phosphate Thymidylyltransferase (EC 2.7.7.24), encoded by SAY_RS13395.
- dTDP-glucose(2-) => dTDP-4-dehydro-6-deoxy-alpha-D-glucose(2-) + H2O in the cytosol. DTDPglucose 4, 6-Dehydratase (EC 4.2.1.46), encoded by SAY_RS13385 or SAY_RS13300.
Subsystem: Nucleotide sugar metabolism

- H2O + Lactulose => D-Fructose + D-Galactose in the cytosol. B-galactosidase (Lactulose), encoded by 1157366.3.1754_15.peg or 1157366.3.2528_12.peg or 1157366.3.764_15.peg.
Subsystem: Heparan sulfate degradation

- L-Glutamyl-tRNA(Glu) + H+ + NADPH => L-Glutamate 1-semialdehyde + NADP+ + tRNA (Glu) in the cytosol. glutamyl-tRNA reductase (EC 1.2.1.70), no gene assigned.
- ATP + L-glutamate + tRNA (Glu) => AMP + L-Glutamyl-tRNA(Glu) + Diphosphate in the cytosol. Glutamyl-tRNA synthetase (EC 6.1.1.17), encoded by SAY_RS18495.
Subsystem: tRNA Charging

- GTP + H2O => 7,8-dihydroneopterin 3-triphosphate(4-) + Formate + H+ in the cytosol. GTP Cyclohydrolase I (EC 3.5.4.16), encoded by 1157366.3.3144_1.peg.
Subsystem: Tetrahydrobiopterin metabolism

- CO2 + H2O <=> H+ + Bicarbonate in the cytosol. Carboxylic Acid Dissociation (EC 4.2.1.1), no gene assigned.
Subsystem: Miscellaneous

- H2O + selenomethionine <=> 2-Oxobutanoate + Methaneselenol + Ammonium in the cytosol. Cystathionine Gamma-Lyase (EC 4.4.1.1), encoded by 1157366.3.250.peg.
- ATP + H2O + Selenide => AMP + phosphate + Selenophosphate in the cytosol. Selenophosphate Synthase (EC 2.7.9.3), encoded by SAY_RS14760.
Subsystem: Selenoamino acid metabolism

- H2O + Isochorismate => 2,3-Dihydro-2,3-dihydroxybenzoate + Pyruvate in the cytosol. isochorismatase (EC 3.3.2.1), encoded by SAY_RS17315.
Subsystem: Biosynthesis of siderophore group nonribosomal peptides

- H+ + Oxaloacetate => CO2 + Pyruvate in the cytosol. Oxaloacetate Decarboxylase (EC 1.1.1.38, 1.1.1.40, 4.1.1.-, 4.1.1.3), encoded by SAY_RS18215 or SAY_RS18255 or SAY_RS18250 or SAY_RS18210.
- ATP + D-glycerate => 3-Phospho-D-glycerate + ADP + H+ in the cytosol. ATP:(R)-Glycerate 3-Phosphotransferase Ec:2.7.1.31, encoded by SAY_RS15120.
Subsystem: Unassigned

- H2O + Diphosphate => H+ + 2 phosphate in the cytosol. Inorganic Diphosphatase (EC 3.6.1.1), encoded by SAY_RS10600.
Subsystem: Oxidative phosphorylation

- ATP + Lipoate <=> lipoyl-AMP(1-) + Diphosphate in the cytosol. RE1944 (EC 2.3.1.65), encoded by SAY_RS05895 or SAY_RS15810.
Subsystem: Lipoate metabolism

- dTDP-4-dehydro-6-deoxy-L-mannose(2-) + H+ + NADPH <=> dTDP-L-rhamnose + NADP+ in the cytosol. dTDP-4-dehydrorhamnose reductase, reversible (EC 1.1.1.133), encoded by SAY_RS13380.
Subsystem: Lipopolysaccharide biosynthesis

- H2O + Peptide-L-methionine + Oxidized thioredoxin <=> Peptide-L-methionine (R)-S-oxide + Reduced thioredoxin in the cytosol. Peptide-methionine thioredoxin-disulfide S-oxidoreductase, encoded by SAY_RS17645.
Subsystem: Others

- H+ + NADPH + Oxidized thioredoxin <=> NADP+ + Reduced thioredoxin in the cytosol. Thioredoxin reductase (EC 1.8.1.9), encoded by SAY_RS09295 or SAY_RS20175.
Subsystem: Sulfur metabolism